One subsystem of SRR9220281.asm1 (Gibbons-Lab/2021_microbiome_course_data), a genome-scale metabolic model of an organism or community that the file does not name: 4 reactions and 4 genes.
The model file names no subsystems; reactions are grouped by the subsystem or pathway that their identifiers have in BiGG, VMH, KEGG or MetaCyc, so a group may be only a fragment of its pathway.

1. Benzyl alcohol dehydrogenase, EC 1.1.1.1, 1.1.1.21, 1.1.1.90
   Benzyl alcohol + NAD+ <-> Benzaldehyde + H+ + NADH  (cytosol)
   Genes: k141_1_126

2. Benzylsuccinate synthase, EC 4.1.99.11
   Fumarate + Toluene <-> Benzylsuccinate  (cytosol)
   Genes: k141_17_103 and k141_17_104

3. 2-[hydroxy(phenyl)methyl]-succinyl-CoA dehydrogenase
   (Hydroxymethylphenyl)succinyl-CoA + NAD+ <-> H+ + NADH + O-Succinylbenzoyl-CoA  (cytosol)
   Genes: k141_65_161

4. 4-hydroxybenzaldehyde dehydrogenase, EC 1.2.1.28, 1.2.1.64
   4-Hydroxybenzaldehyde + H2O + NAD+ <-> 4-Hydroxybenzoate + 2 H+ + NADH  (cytosol)

Subsystem: Aromatic Compound degradation